A KEGG organism pathway
Organism: Conchiformibius kuhniae (Prokaryotes > Bacteria > Betaproteobacteria > Conchiformibius) (part 3 of 4)
Derived from the reference map by orthology, which does not show that the pathway is active here.

[Reaction sequence 40 (genes listed for only part of it)]
2. UDP-3-O-(3-hydroxytetradecanoyl)-N-acetylglucosamine <=> UDP-3-O-(3-hydroxytetradecanoyl)-D-glucosamine. UDP-3-O-(3-hydroxytetradecanoyl)-N-acetylglucosamine + H2O <=> UDP-3-O-(3-hydroxytetradecanoyl)-D-glucosamine + Acetate (R04587, EC 3.5.1.108). Catalysed by UDP-3-O-[3-hydroxymyristoyl] N-acetylglucosamine deacetylase: lpxC (LVJ77_07980).
3. UDP-3-O-(3-hydroxytetradecanoyl)-D-glucosamine <=> UDP-2,3-bis(3-hydroxytetradecanoyl)glucosamine. Reaction R04550. No gene is listed for this step.
4. UDP-2,3-bis(3-hydroxytetradecanoyl)glucosamine <=> Lipid X. UDP-2,3-bis(3-hydroxytetradecanoyl)glucosamine + H2O <=> UMP + Lipid X (R04549, EC 3.6.1.54). Catalysed by UDP-2,3-diacylglucosamine hydrolase: LVJ77_11035.
5. UDP-2,3-bis(3-hydroxytetradecanoyl)glucosamine + Lipid X <=> Lipid A disaccharide. Reaction R04606. No gene is listed for this step.
6. Lipid A disaccharide <=> 2,3,2'3'-Tetrakis(3-hydroxytetradecanoyl)-D-glucosaminyl-1,6-beta-D-glucosamine 1,4'-bisphosphate. ATP + Lipid A disaccharide <=> ADP + 2,3,2'3'-Tetrakis(3-hydroxytetradecanoyl)-D-glucosaminyl-1,6-beta-D-glucosamine 1,4'-bisphosphate (R04657, EC 2.7.1.130). Catalysed by tetraacyldisaccharide 4'-kinase: lpxK (LVJ77_05970).
7. 2,3,2'3'-Tetrakis(3-hydroxytetradecanoyl)-D-glucosaminyl-1,6-beta-D-glucosamine 1,4'-bisphosphate <=> 3-Deoxy-D-manno-octulosonyl-lipid IV(A). Reaction R04658. No gene is listed for this step.
8. 3-Deoxy-D-manno-octulosonyl-lipid IV(A) <=> KDO2-lipid IVA. Reaction R05074. No gene is listed for this step.
9. KDO2-lipid IVA <=> Lauroyl-KDO2-lipid IV(A). Dodecanoyl-[acyl-carrier protein] + KDO2-lipid IVA <=> Lauroyl-KDO2-lipid IV(A) + Acyl-carrier protein (R05146, EC 2.3.1.241). Catalysed by Kdo2-lipid IVA lauroyltransferase/acyltransferase: LVJ77_01670, LVJ77_02425.
10. Lauroyl-KDO2-lipid IV(A) <=> KDO2-lipid A. Reaction R05075. No gene is listed for this step.

[Reaction sequence 41 (genes listed for only part of it)]
1. L-Glutamate <=> N-Acetyl-L-glutamate. Reaction R00259. No gene is listed for this step.
2. N-Acetyl-L-glutamate <=> N-Acetyl-L-glutamate 5-phosphate. Reaction R02649 (LVJ77_00545), as in step 2 of reaction sequence 18.
3. N-Acetyl-L-glutamate 5-phosphate <=> N-Acetyl-L-glutamate 5-semialdehyde. Reaction R03443 (argC), as in step 3 of reaction sequence 18.
4. N-Acetyl-L-glutamate 5-semialdehyde <=> N-Acetylornithine. Reaction R02283 (LVJ77_05290), as in step 4 of reaction sequence 18.
5. N-Acetylornithine + Carbamoyl phosphate <=> N-Acetyl-L-citrulline. Reaction R07245. No gene is listed for this step.
6. N-Acetyl-L-citrulline <=> L-Citrulline. Reaction R09107. No gene is listed for this step.
7. L-Citrulline + L-Aspartate <=> N-(L-Arginino)succinate. ATP + L-Citrulline + L-Aspartate <=> AMP + Diphosphate + N-(L-Arginino)succinate (R01954, EC 6.3.4.5). Catalysed by argininosuccinate synthase: argG (LVJ77_01125).
8. N-(L-Arginino)succinate <=> L-Arginine + Fumarate. N-(L-Arginino)succinate <=> Fumarate + L-Arginine (R01086, EC 4.3.2.1). Catalysed by argininosuccinate lyase: argH (LVJ77_04230).

[Reaction sequence 42 (genes listed for only part of it)]
1. Sulfur-carrier protein <=> Adenylyl-[sulfur-carrier protein]. Reaction R07459. No gene is listed for this step.
2. Adenylyl-[sulfur-carrier protein] <=> Thiocarboxy-[sulfur-carrier protein]. Reaction R07461. No gene is listed for this step.
3. New starting compound: Glycine <=> Iminoglycine. Glycine + Oxygen <=> Iminoglycine + Hydrogen peroxide (R07463, EC 1.4.3.19). Catalysed by glycine oxidase: LVJ77_05775.
4. 1-Deoxy-D-xylulose 5-phosphate + Iminoglycine + Thiocarboxy-[sulfur-carrier protein] <=> 2-[(2R,5Z)-2-Carboxy-4-methylthiazol-5(2H)-ylidene]ethyl phosphate. 1-Deoxy-D-xylulose 5-phosphate + Iminoglycine + Thiocarboxy-[sulfur-carrier protein] <=> 2-[(2R,5Z)-2-Carboxy-4-methylthiazol-5(2H)-ylidene]ethyl phosphate + Sulfur-carrier protein + 2 H2O (R10247, EC 2.8.1.10). Catalysed by thiazole synthase: LVJ77_05765.
5. 2-[(2R,5Z)-2-Carboxy-4-methylthiazol-5(2H)-ylidene]ethyl phosphate <=> 2-(2-Carboxy-4-methylthiazol-5-yl)ethyl phosphate. Reaction R09977. No gene is listed for this step.
6. New starting compound: Aminoimidazole ribotide <=> 4-Amino-2-methyl-5-(phosphooxymethyl)pyrimidine. Aminoimidazole ribotide + S-Adenosyl-L-methionine <=> 4-Amino-2-methyl-5-(phosphooxymethyl)pyrimidine + 5'-Deoxyadenosine + L-Methionine + Formate + CO (R03472, EC 4.1.99.17). Catalysed by phosphomethylpyrimidine synthase: thiC (LVJ77_05780).
7. 4-Amino-2-methyl-5-(phosphooxymethyl)pyrimidine <=> 4-Amino-5-hydroxymethyl-2-methylpyrimidine diphosphate. ATP + 4-Amino-2-methyl-5-(phosphooxymethyl)pyrimidine <=> ADP + 4-Amino-5-hydroxymethyl-2-methylpyrimidine diphosphate (R04509, EC 2.7.4.7). Catalysed by hydroxymethylpyrimidine/phosphomethylpyrimidine kinase: thiD (LVJ77_00725).
8. 4-Amino-5-hydroxymethyl-2-methylpyrimidine diphosphate + 2-(2-Carboxy-4-methylthiazol-5-yl)ethyl phosphate <=> Thiamin monophosphate. 4-Amino-5-hydroxymethyl-2-methylpyrimidine diphosphate + 2-(2-Carboxy-4-methylthiazol-5-yl)ethyl phosphate <=> Thiamin monophosphate + Diphosphate + CO2 (R10712, EC 2.5.1.3). Catalysed by thiamine-phosphate pyrophosphorylase: thiE (LVJ77_00730).
9. Thiamin monophosphate <=> Thiamin diphosphate. Reaction R00617. No gene is listed for this step.

[Reaction sequence 43 (genes listed for only part of it)]
1. D-Erythrose 4-phosphate <=> 4-Phospho-D-erythronate. Reaction R01825. No gene is listed for this step.
2. 4-Phospho-D-erythronate <=> 2-Oxo-3-hydroxy-4-phosphobutanoate. Reaction R04210. No gene is listed for this step.
3. 2-Oxo-3-hydroxy-4-phosphobutanoate <=> O-Phospho-4-hydroxy-L-threonine. O-Phospho-4-hydroxy-L-threonine + 2-Oxoglutarate <=> 2-Oxo-3-hydroxy-4-phosphobutanoate + L-Glutamate (R05085, EC 2.6.1.52). Catalysed by phosphoserine aminotransferase: serC (LVJ77_10000).
4. O-Phospho-4-hydroxy-L-threonine <=> 2-Amino-3-oxo-4-phosphonooxybutyrate. O-Phospho-4-hydroxy-L-threonine + NAD+ <=> 2-Amino-3-oxo-4-phosphonooxybutyrate + NADH + H+ (R05681, EC 1.1.1.262). Catalysed by 4-hydroxythreonine-4-phosphate dehydrogenase: pdxA (LVJ77_07165).
5. 2-Amino-3-oxo-4-phosphonooxybutyrate <=> 3-Amino-2-oxopropyl phosphate. 2-Amino-3-oxo-4-phosphonooxybutyrate <=> 3-Amino-2-oxopropyl phosphate + CO2 (R07406, EC 1.1.1.262). Catalysed by 4-hydroxythreonine-4-phosphate dehydrogenase: pdxA.
6. 3-Amino-2-oxopropyl phosphate <=> Pyridoxine phosphate. 3-Amino-2-oxopropyl phosphate + 1-Deoxy-D-xylulose 5-phosphate <=> Pyridoxine phosphate + Orthophosphate + 2 H2O (R05838, EC 2.6.99.2). Catalysed by pyridoxine 5-phosphate synthase: LVJ77_03125.
7. Pyridoxine phosphate <=> Pyridoxal phosphate. Reaction R00278. No gene is listed for this step.

[Reaction sequence 44 (genes listed for only part of it)]
1. Acetyl-CoA <=> Malonyl-CoA. ATP + Acetyl-CoA + HCO3- <=> ADP + Orthophosphate + Malonyl-CoA (R00742, EC 6.4.1.2). Catalysed by acetyl-CoA carboxylase, biotin carboxylase subunit: accC (LVJ77_03565); acetyl-CoA carboxylase carboxyl transferase subunit beta: accD (LVJ77_03675); acetyl-CoA carboxylase biotin carboxyl carrier protein: accB (LVJ77_03585).
2. Malonyl-CoA <=> Malonyl-[acyl-carrier protein]. Malonyl-CoA + Acyl-carrier protein <=> CoA + Malonyl-[acyl-carrier protein] (R01626, EC 2.3.1.39). Catalysed by [acyl-carrier-protein] S-malonyltransferase: fabD (LVJ77_04715).
3. From the substrate of step 1: Acetyl-CoA <=> Acetyl-[acyl-carrier protein]. Reaction R01624. No gene is listed for this step.
4. Acetyl-[acyl-carrier protein] + Malonyl-[acyl-carrier protein] <=> Acetoacetyl-[acp]. Reaction R04355 (LVJ77_10880), as in step 1 of reaction sequence 1.
Alternative to steps 3-4: Acetyl-CoA + Malonyl-[acyl-carrier protein] <=> Acetoacetyl-[acp]. Acetyl-CoA + Malonyl-[acyl-carrier protein] <=> Acetoacetyl-[acp] + CoA + CO2 (R10707, EC 2.3.1.180). Catalysed by 3-oxoacyl-[acyl-carrier-protein] synthase III: LVJ77_05060.

[Reaction sequence 45]
1. Chorismate <=> Prephenate (R01715, EC 5.4.99.5). Catalysed by chorismate mutase / prephenate dehydratase: pheA (LVJ77_00915).
2. Prephenate <=> 3-(4-Hydroxyphenyl)pyruvate. Prephenate + NAD+ <=> 3-(4-Hydroxyphenyl)pyruvate + CO2 + NADH + H+ (R01728, EC 1.3.1.12). Catalysed by prephenate dehydrogenase: LVJ77_04435.
3. 3-(4-Hydroxyphenyl)pyruvate <=> L-Tyrosine. L-Tyrosine + 2-Oxoglutarate <=> 3-(4-Hydroxyphenyl)pyruvate + L-Glutamate (R00734, EC 2.6.1.9). Catalysed by histidinol-phosphate aminotransferase: hisC.

[Reaction sequence 46 (genes listed for only part of it)]
1. L-Arginine <=> Agmatine. L-Arginine <=> Agmatine + CO2 (R00566, EC 4.1.1.19). Catalysed by arginine decarboxylase: speA (LVJ77_02190).
2. Agmatine <=> Putrescine. Agmatine + H2O <=> Putrescine + Urea (R01157, EC 3.5.3.11). Catalysed by agmatinase: speB (LVJ77_02595).
3. New starting compound: S-Adenosyl-L-methionine <=> S-Adenosylmethioninamine. Reaction R00178. No gene is listed for this step.
4. S-Adenosylmethioninamine + Putrescine <=> Spermidine. S-Adenosylmethioninamine + Putrescine <=> 5'-Methylthioadenosine + Spermidine (R01920, EC 2.5.1.16). Catalysed by spermidine synthase: LVJ77_05665, LVJ77_11250.

[Reaction sequence 47 (genes listed for only part of it)]
1. D-Ribulose 5-phosphate <=> D-Arabinose 5-phosphate. D-Arabinose 5-phosphate <=> D-Ribulose 5-phosphate (R01530, EC 5.3.1.13). Catalysed by arabinose-5-phosphate isomerase: LVJ77_01070.
2. D-Arabinose 5-phosphate <=> 3-Deoxy-D-manno-octulosonate 8-phosphate. 3-Deoxy-D-manno-octulosonate 8-phosphate + Orthophosphate <=> Phosphoenolpyruvate + D-Arabinose 5-phosphate + H2O (R03254, EC 2.5.1.55). Catalysed by 2-dehydro-3-deoxyphosphooctonate aldolase (KDO 8-P synthase): kdsA (LVJ77_04300).
3. 3-Deoxy-D-manno-octulosonate 8-phosphate <=> 3-Deoxy-D-manno-octulosonate. 3-Deoxy-D-manno-octulosonate 8-phosphate + H2O <=> 3-Deoxy-D-manno-octulosonate + Orthophosphate (R03350, EC 3.1.3.45). Catalysed by 3-deoxy-D-manno-octulosonate 8-phosphate phosphatase (KDO 8-P phosphatase): LVJ77_00785.
4. 3-Deoxy-D-manno-octulosonate <=> CMP-3-deoxy-D-manno-octulosonate. Reaction R03351. No gene is listed for this step.

[Reaction sequence 48 (genes listed for only part of it)]
1. Tetrahydrofolate <=> 5,10-Methylenetetrahydrofolate. 5,10-Methylenetetrahydrofolate + Glycine + H2O <=> Tetrahydrofolate + L-Serine (R00945, EC 2.1.2.1). Catalysed by glycine hydroxymethyltransferase: glyA (LVJ77_08250).
2. 5,10-Methylenetetrahydrofolate <=> 5,10-Methenyltetrahydrofolate. 5,10-Methylenetetrahydrofolate + NADP+ <=> 5,10-Methenyltetrahydrofolate + NADPH (R01220, EC 1.5.1.5). Catalysed by methylenetetrahydrofolate dehydrogenase (NADP+) / methenyltetrahydrofolate cyclohydrolase: folD (LVJ77_03015).
3. 5,10-Methenyltetrahydrofolate <=> 10-Formyltetrahydrofolate. 5,10-Methenyltetrahydrofolate + H2O <=> 10-Formyltetrahydrofolate + H+ (R01655, EC 3.5.4.9). Catalysed by methylenetetrahydrofolate dehydrogenase (NADP+) / methenyltetrahydrofolate cyclohydrolase: folD.
4. 10-Formyltetrahydrofolate <=> Tetrahydrofolate. Reaction R00943. No gene is listed for this step.

[Reaction sequence 49 (genes listed for only part of it)]
1. L-Histidine <=> Urocanate. Reaction R01168. No gene is listed for this step.
2. Urocanate <=> 4-Imidazolone-5-propanoate. 4-Imidazolone-5-propanoate <=> Urocanate + H2O (R02914, EC 4.2.1.49). Catalysed by urocanate hydratase: hutU (LVJ77_06310).
3. 4-Imidazolone-5-propanoate <=> N-Formimino-L-glutamate. 4-Imidazolone-5-propanoate + H2O <=> N-Formimino-L-glutamate (R02288, EC 3.5.2.7). Catalysed by imidazolonepropionase: hutI (LVJ77_06330).
4. N-Formimino-L-glutamate <=> N-Formyl-L-glutamate. Reaction R02286. No gene is listed for this step.
5. N-Formyl-L-glutamate <=> L-Glutamate. Reaction R00525. No gene is listed for this step.
Alternative to steps 4-5: N-Formimino-L-glutamate <=> L-Glutamate. N-Formimino-L-glutamate + H2O <=> L-Glutamate + Formamide (R02285, EC 3.5.3.8). Catalysed by formiminoglutamase: hutG (LVJ77_06355).

[Reaction sequence 50 (genes listed for only part of it)]
1. L-Aspartate <=> 4-Phospho-L-aspartate. Reaction R00480. No gene is listed for this step.
2. 4-Phospho-L-aspartate <=> L-Aspartate 4-semialdehyde. Reaction R02291 (asd), as in step 2 of reaction sequence 32.
3. L-Aspartate 4-semialdehyde <=> L-Homoserine. Reaction R01773 or R01775. No gene is listed for this step.
4. L-Homoserine <=> O-Phospho-L-homoserine. ATP + L-Homoserine <=> ADP + O-Phospho-L-homoserine (R01771, EC 2.7.1.39). Catalysed by homoserine kinase type II: thrB (LVJ77_01815).
5. O-Phospho-L-homoserine <=> L-Threonine. O-Phospho-L-homoserine + H2O <=> L-Threonine + Orthophosphate (R01466, EC 4.2.3.1). Catalysed by threonine synthase: thrC (LVJ77_00645).

[Reaction sequence 51 (genes listed for only part of it)]
1. Pyruvate <=> (R)-2-Methylmalate. Reaction R07399. No gene is listed for this step.
2. (R)-2-Methylmalate <=> 2-Methylmaleate. (R)-2-Methylmalate <=> 2-Methylmaleate + H2O (R03896, EC 4.2.1.35). Catalysed by 3-isopropylmalate/(R)-2-methylmalate dehydratase large subunit: leuC; 3-isopropylmalate/(R)-2-methylmalate dehydratase small subunit: leuD.
3. 2-Methylmaleate <=> D-erythro-3-Methylmalate. 2-Methylmaleate + H2O <=> D-erythro-3-Methylmalate (R03898, EC 4.2.1.35). Catalysed by 3-isopropylmalate/(R)-2-methylmalate dehydratase large subunit: leuC; 3-isopropylmalate/(R)-2-methylmalate dehydratase small subunit: leuD.
4. D-erythro-3-Methylmalate <=> 2-Oxobutanoate. 2-Oxobutanoate + CO2 + NADH + H+ <=> D-erythro-3-Methylmalate + NAD+ (R00994, EC 1.1.1.85). Catalysed by 3-isopropylmalate dehydrogenase: leuB.

[Reaction sequence 52 (genes listed for only part of it)]
1. L-Methionine <=> S-Adenosyl-L-methionine. Orthophosphate + Diphosphate + S-Adenosyl-L-methionine <=> ATP + L-Methionine + H2O (R00177, EC 2.5.1.6). Catalysed by S-adenosylmethionine synthetase: metK (LVJ77_01970).
2. S-Adenosyl-L-methionine <=> S-Adenosyl-L-homocysteine. Reaction R10404. No gene is listed for this step.
3. S-Adenosyl-L-homocysteine <=> S-Ribosyl-L-homocysteine. S-Adenosyl-L-homocysteine + H2O <=> S-Ribosyl-L-homocysteine + Adenine (R00194, EC 3.2.2.9). Catalysed by adenosylhomocysteine nucleosidase: LVJ77_00680.
4. S-Ribosyl-L-homocysteine <=> L-Homocysteine. S-Ribosyl-L-homocysteine <=> (S)-4,5-Dihydroxypentane-2,3-dione + L-Homocysteine (R01291, EC 4.4.1.21). Catalysed by S-ribosylhomocysteine lyase: LVJ77_00685.
5. L-Homocysteine <=> L-Cystathionine. Reaction R10305. No gene is listed for this step.
6. L-Cystathionine <=> L-Cysteine. Reaction R01001. No gene is listed for this step.

[Reaction sequence 53 (genes listed for only part of it)]
1. 5-(2-Hydroxyethyl)-4-methylthiazole <=> 4-Methyl-5-(2-phosphooxyethyl)thiazole. Reaction R04448. No gene is listed for this step.
2. New starting compound: 4-Amino-5-hydroxymethyl-2-methylpyrimidine <=> 4-Amino-2-methyl-5-(phosphooxymethyl)pyrimidine. ATP + 4-Amino-5-hydroxymethyl-2-methylpyrimidine <=> ADP + 4-Amino-2-methyl-5-(phosphooxymethyl)pyrimidine (R03471, EC 2.7.1.49). Catalysed by hydroxymethylpyrimidine/phosphomethylpyrimidine kinase: thiD.
3. 4-Amino-2-methyl-5-(phosphooxymethyl)pyrimidine <=> 4-Amino-5-hydroxymethyl-2-methylpyrimidine diphosphate. Reaction R04509 (thiD), as in step 7 of reaction sequence 42.
4. 4-Amino-5-hydroxymethyl-2-methylpyrimidine diphosphate + 4-Methyl-5-(2-phosphooxyethyl)thiazole <=> Thiamin monophosphate. 4-Amino-5-hydroxymethyl-2-methylpyrimidine diphosphate + 4-Methyl-5-(2-phosphooxyethyl)thiazole <=> Diphosphate + Thiamin monophosphate (R03223, EC 2.5.1.3). Catalysed by thiamine-phosphate pyrophosphorylase: thiE.

[Reaction sequence 54 (genes listed for only part of it)]
1. 1,6-Anhydro-N-acetyl-beta-muramate <=> N-Acetylmuramic acid 6-phosphate. Reaction R12755. No gene is listed for this step.
2. N-Acetylmuramic acid 6-phosphate <=> N-Acetylmuramate. N-Acetylmuramic acid 6-phosphate + H2O <=> N-Acetylmuramate + Orthophosphate (R11785, EC 3.1.3.105). Catalysed by N-acetyl-D-muramate 6-phosphate phosphatase: LVJ77_06865.
3. N-Acetylmuramate <=> N-Acetylmuramic acid alpha-1-phosphate. N-Acetylmuramate + ATP <=> N-Acetylmuramic acid alpha-1-phosphate + ADP (R11024, EC 2.7.1.221). Catalysed by N-acetylmuramate 1-kinase: LVJ77_08530.
4. N-Acetylmuramic acid alpha-1-phosphate <=> UDP-N-acetylmuramate. N-Acetylmuramic acid alpha-1-phosphate + UTP <=> UDP-N-acetylmuramate + Diphosphate (R11025, EC 2.7.7.99). Catalysed by N-acetyl-alpha-D-muramate 1-phosphate uridylyltransferase: murU (LVJ77_03465).

[Reaction sequence 55 (genes listed for only part of it)]
1. 3-Phospho-D-glycerate <=> 3-Phosphonooxypyruvate. Reaction R01513. No gene is listed for this step.
2. 3-Phosphonooxypyruvate <=> O-Phospho-L-serine. O-Phospho-L-serine + 2-Oxoglutarate <=> 3-Phosphonooxypyruvate + L-Glutamate (R04173, EC 2.6.1.52). Catalysed by phosphoserine aminotransferase: serC.
3. O-Phospho-L-serine <=> L-Serine. O-Phospho-L-serine + H2O <=> L-Serine + Orthophosphate (R00582, EC 3.1.3.3). Catalysed by phosphoserine phosphatase: serB (LVJ77_11575).

[Reaction sequence 56 (genes listed for only part of it)]
1. Dimethylallyl diphosphate + Isopentenyl diphosphate <=> Geranyl diphosphate. Dimethylallyl diphosphate + Isopentenyl diphosphate <=> Diphosphate + Geranyl diphosphate (R01658, EC 2.5.1.1). Catalysed by farnesyl diphosphate synthase: LVJ77_08180.
2. Geranyl diphosphate + Isopentenyl diphosphate <=> trans,trans-Farnesyl diphosphate. Geranyl diphosphate + Isopentenyl diphosphate <=> Diphosphate + trans,trans-Farnesyl diphosphate (R02003, EC 2.5.1.10). Catalysed by farnesyl diphosphate synthase: LVJ77_08180.
3. trans,trans-Farnesyl diphosphate + Isopentenyl diphosphate <=> Geranylgeranyl diphosphate. Reaction R02061. No gene is listed for this step.

[Reaction sequence 57 (genes listed for only part of it)]
1. Phosphatidate <=> CDP-diacylglycerol. CTP + Phosphatidate <=> Diphosphate + CDP-diacylglycerol (R01799, EC 2.7.7.41). Catalysed by phosphatidate cytidylyltransferase: LVJ77_08400.
2. CDP-diacylglycerol <=> Phosphatidylserine. CDP-diacylglycerol + L-Serine <=> CMP + Phosphatidylserine (R01800, EC 2.7.8.8). Catalysed by CDP-diacylglycerol---serine O-phosphatidyltransferase: pssA (LVJ77_10050).
3. Phosphatidylserine <=> Phosphatidylethanolamine. Reaction R02055. No gene is listed for this step.

[Reaction sequence 58 (genes listed for only part of it)]
1. GMP <=> Guanosine. GMP + H2O <=> Guanosine + Orthophosphate (R01227, EC 3.1.3.5). Catalysed by 5'/3'-nucleotidase: surE (LVJ77_04360); 5'-nucleotidase / UDP-sugar diphosphatase: ushA (LVJ77_00825).
2. Guanosine <=> Guanine. Guanosine + Orthophosphate <=> Guanine + alpha-D-Ribose 1-phosphate (R02147, EC 2.4.2.1). Catalysed by purine-nucleoside phosphorylase: deoD (LVJ77_01905).
3. Guanine <=> Xanthine. Reaction R01676. No gene is listed for this step.
4. Xanthine <=> Urate. Reaction R02103 or R02107. No gene is listed for this step.

[Reaction sequence 59 (genes listed for only part of it)]
1. Sedoheptulose 7-phosphate <=> D-glycero-alpha-D-manno-Heptose 7-phosphate (R09769, EC 5.3.1.28). Catalysed by D-sedoheptulose 7-phosphate isomerase: LVJ77_05555.
2. D-glycero-alpha-D-manno-Heptose 7-phosphate <=> D-glycero-alpha-D-manno-Heptose 1,7-bisphosphate. Reaction R09770. No gene is listed for this step.
3. D-glycero-alpha-D-manno-Heptose 1,7-bisphosphate <=> D-glycero-alpha-D-manno-Heptose 1-phosphate. D-glycero-alpha-D-manno-Heptose 1,7-bisphosphate + H2O <=> D-glycero-alpha-D-manno-Heptose 1-phosphate + Orthophosphate (R09771, EC 3.1.3.83). Catalysed by D-glycero-D-manno-heptose 1,7-bisphosphate phosphatase: gmhB.
4. D-glycero-alpha-D-manno-Heptose 1-phosphate <=> GDP-D-glycero-alpha-D-manno-heptose. Reaction R09772. No gene is listed for this step.

[Further reactions]
3-Oxohexanoyl-CoA <=> Butanoyl-CoA + Acetyl-CoA. Acetyl-CoA + Butanoyl-CoA <=> CoA + 3-Oxohexanoyl-CoA (R01177, EC 2.3.1.9). Catalysed by acetyl-CoA C-acetyltransferase: LVJ77_02075.
Acetoacetyl-CoA <=> Acetyl-CoA. 2 Acetyl-CoA <=> CoA + Acetoacetyl-CoA (R00238, EC 2.3.1.9). Catalysed by acetyl-CoA C-acetyltransferase: LVJ77_02075.
3-Oxopropanoate <=> 3-Hydroxypropanoate. 3-Hydroxypropanoate + NADP+ <=> 3-Oxopropanoate + NADPH + H+ (R09289, EC 1.1.1.-). Catalysed by 3-hydroxy acid dehydrogenase / malonic semialdehyde reductase: LVJ77_08980.
2-Oxoglutarate <=> L-Glutamate. L-Glutamate + NADP+ + H2O <=> 2-Oxoglutarate + Ammonia + NADPH + H+ (R00248, EC 1.4.1.4). Catalysed by glutamate dehydrogenase (NADP+): gdhA (LVJ77_11160).
5'-Methylthioadenosine <=> 5-Methylthio-D-ribose. 5'-Methylthioadenosine + H2O <=> Adenine + 5-Methylthio-D-ribose (R01401, EC 3.2.2.9). Catalysed by adenosylhomocysteine nucleosidase: LVJ77_00680.
Uroporphyrinogen III <=> Precorrin 2. 2 S-Adenosyl-L-methionine + Uroporphyrinogen III <=> 2 S-Adenosyl-L-homocysteine + Precorrin 2 (R03194, EC 2.1.1.107). Catalysed by uroporphyrin-III C-methyltransferase: LVJ77_02380.
trans-Anhydromevalonate 5-phosphate <=> Isopentenyl phosphate. trans-Anhydromevalonate 5-phosphate <=> Isopentenyl phosphate + CO2 (R12895, EC 4.1.1.126). Catalysed by flavin prenyltransferase: LVJ77_11540.
L-Lysine <=> D-Lysine (R00460, EC 5.1.1.10). Catalysed by amino-acid racemase: LVJ77_11235.
Demethylmenaquinol <=> Menaquinol. Demethylmenaquinol + S-Adenosyl-L-methionine <=> Menaquinol + S-Adenosyl-L-homocysteine (R09736, EC 2.1.1.163). Catalysed by demethylmenaquinone methyltransferase / 2-methoxy-6-polyprenyl-1,4-benzoquinol methylase: ubiE.
L-Homoserine <=> O-Succinyl-L-homoserine. Succinyl-CoA + L-Homoserine <=> CoA + O-Succinyl-L-homoserine (R01777, EC 2.3.1.46). Catalysed by homoserine O-acetyltransferase/O-succinyltransferase: LVJ77_00470.
L-Homocysteine <=> L-Methionine. 5-Methyltetrahydropteroyltri-L-glutamate + L-Homocysteine <=> Tetrahydropteroyltri-L-glutamate + L-Methionine (R04405, EC 2.1.1.14). Catalysed by 5-methyltetrahydropteroyltriglutamate--homocysteine methyltransferase: metE (LVJ77_12505).
Coproporphyrin III <=> Fe-coproporphyrin III. Fe-coproporphyrin III + 2 H+ <=> Coproporphyrin III + Fe2+ (R11329, EC 4.99.1.9). Catalysed by protoporphyrin/coproporphyrin ferrochelatase: hemH.
Nicotinate D-ribonucleotide <=> Deamino-NAD+. ATP + Nicotinate D-ribonucleotide <=> Diphosphate + Deamino-NAD+ (R03005, EC 2.7.7.18). Catalysed by nicotinate-nucleotide adenylyltransferase: nadD (LVJ77_05810).
Deamino-NAD+ <=> NAD+. ATP + Deamino-NAD+ + Ammonia <=> AMP + Diphosphate + NAD+ (R00189, EC 6.3.1.5). Catalysed by NAD+ synthase: nadE (LVJ77_07915).
Enzyme N6-(dihydrolipoyl)lysine <=> Enzyme N6-(lipoyl)lysine. Enzyme N6-(dihydrolipoyl)lysine + NAD+ <=> Enzyme N6-(lipoyl)lysine + NADH + H+ (R07618, EC 1.8.1.4). Catalysed by dihydrolipoyl dehydrogenase: lpdA, LVJ77_06370.
D-Mannose 6-phosphate <=> D-Mannose 1-phosphate (R01818, EC 5.4.2.8). Catalysed by phosphomannomutase: LVJ77_02895.
Anthraniloyl-CoA <=> 2-Methylquinolin-4-ol. Anthraniloyl-CoA + 2 Malonyl-CoA <=> 2-Methylquinolin-4-ol + 3 CO2 + 3 CoA (R12049, EC 2.3.1.-). Catalysed by acyl carrier protein: acpP (LVJ77_08940), LVJ77_10590, LVJ77_10595.
Indoleglycerol phosphate <=> Indole. Indoleglycerol phosphate <=> Indole + D-Glyceraldehyde 3-phosphate (R02340, EC 4.2.1.20). Catalysed by tryptophan synthase alpha chain: trpA.
3-Methyl-2-oxobutanoic acid <=> 2-Dehydropantoate. 5,10-Methylenetetrahydrofolate + 3-Methyl-2-oxobutanoic acid + H2O <=> Tetrahydrofolate + 2-Dehydropantoate (R01226, EC 2.1.2.11). Catalysed by 3-methyl-2-oxobutanoate hydroxymethyltransferase: panB (LVJ77_11240).
D-Glucose 1-phosphate <=> UDP-glucose. UTP + D-Glucose 1-phosphate <=> Diphosphate + UDP-glucose (R00289, EC 2.7.7.9). Catalysed by UTP--glucose-1-phosphate uridylyltransferase: galU (LVJ77_07680).
5,10-Methylenetetrahydrofolate <=> 5-Methyltetrahydrofolate. 5-Methyltetrahydrofolate + NAD+ <=> 5,10-Methylenetetrahydrofolate + NADH + H+ (R07168, EC 1.5.1.54). Catalysed by methylenetetrahydrofolate reductase (NADH): metF (LVJ77_02025).
IMP <=> Inosine. IMP + H2O <=> Inosine + Orthophosphate (R01126, EC 3.1.3.5). Catalysed by 5'/3'-nucleotidase: surE; 5'-nucleotidase / UDP-sugar diphosphatase: ushA.
AMP <=> Adenosine. AMP + H2O <=> Adenosine + Orthophosphate (R00183, EC 3.1.3.5). Catalysed by 5'/3'-nucleotidase: surE; 5'-nucleotidase / UDP-sugar diphosphatase: ushA.
Inosine <=> Hypoxanthine. Inosine + Orthophosphate <=> Hypoxanthine + alpha-D-Ribose 1-phosphate (R01863, EC 2.4.2.1). Catalysed by purine-nucleoside phosphorylase: deoD.
Thiamine <=> Thiamin diphosphate. ATP + Thiamine <=> AMP + Thiamin diphosphate (R00619, EC 2.7.6.2). Catalysed by thiamine pyrophosphokinase: LVJ77_09605.
UDP-N-acetyl-alpha-D-glucosamine <=> UDP-2-acetamido-2,6-dideoxy-beta-L-arabino-hexos-4-ulose. UDP-N-acetyl-alpha-D-glucosamine <=> UDP-2-acetamido-2,6-dideoxy-beta-L-arabino-hexos-4-ulose + H2O (R09697, EC 4.2.1.115). Catalysed by UDP-N-acetylglucosamine 4,6-dehydratase: pseB (LVJ77_11275).
Dethiobiotin <=> Biotin. Dethiobiotin + Sulfur donor + 2 S-Adenosyl-L-methionine + 2 e- + 2 H+ <=> Biotin + 2 L-Methionine + 2 5'-Deoxyadenosine (R01078, EC 2.8.1.6). Catalysed by biotin synthase: bioB (LVJ77_09140).
L-Threonine <=> 2-Oxobutanoate. L-Threonine <=> 2-Oxobutanoate + Ammonia (R00996, EC 4.3.1.19). Catalysed by threonine dehydratase: ilvA (LVJ77_01220).
7,8-Dihydroneopterin 3'-triphosphate <=> 6-Pyruvoyltetrahydropterin. 7,8-Dihydroneopterin 3'-triphosphate <=> 6-Pyruvoyltetrahydropterin + Triphosphate (R04286, EC 4.2.3.12). Catalysed by 6-pyruvoyltetrahydropterin/6-carboxytetrahydropterin synthase: queD.
Ammonia <=> L-Glutamine. ATP + L-Glutamate + Ammonia <=> ADP + Orthophosphate + L-Glutamine (R00253, EC 6.3.1.2). Catalysed by glutamine synthetase: glnA (LVJ77_05715).
Pseudaminic acid <=> CMP-pseudaminic acid. Pseudaminic acid + CTP <=> CMP-pseudaminic acid + Diphosphate (R09843, EC 2.7.7.81). Catalysed by pseudaminic acid cytidylyltransferase: pseF (LVJ77_11300).
4-Maleylacetoacetate <=> 4-Fumarylacetoacetate (R03181, EC 5.2.1.2). Catalysed by maleylacetoacetate isomerase: maiA (LVJ77_01460).
L-Aspartate <=> beta-Alanine. L-Aspartate <=> beta-Alanine + CO2 (R00489, EC 4.1.1.11). Catalysed by aspartate 1-decarboxylase: panD (LVJ77_01060).
Reduced FMN <=> FMN. Reduced FMN + NAD+ <=> FMN + NADH + H+ (R05705, EC 1.5.1.36). Catalysed by flavin reductase (NADH): hpaC (LVJ77_06040).
L-Serine <=> Pyruvate. L-Serine <=> Pyruvate + Ammonia (R00220, EC 4.3.1.19). Catalysed by threonine dehydratase: ilvA.
CDP-4-dehydro-6-deoxy-D-glucose <=> CDP-4-dehydro-3,6-dideoxy-D-glucose. CDP-4-dehydro-3,6-dideoxy-D-glucose + NAD+ + H2O <=> CDP-4-dehydro-6-deoxy-D-glucose + NADH + H+ (R03391, EC 1.17.1.1). Catalysed by CDP-4-dehydro-6-deoxyglucose reductase, E3: LVJ77_04155.
CDP-4-dehydro-6-deoxy-D-glucose <=> CDP-4-dehydro-3,6-dideoxy-D-glucose. CDP-4-dehydro-3,6-dideoxy-D-glucose + NADP+ + H2O <=> CDP-4-dehydro-6-deoxy-D-glucose + NADPH + H+ (R03392, EC 1.17.1.1). Catalysed by CDP-4-dehydro-6-deoxyglucose reductase, E3: LVJ77_04155.
S-Adenosyl-L-methionine <=> S-Adenosyl-L-homocysteine. S-Adenosyl-L-methionine + DNA cytosine <=> S-Adenosyl-L-homocysteine + 5-Methylcytosine in DNA (R04858, EC 2.1.1.37). Catalysed by DNA (cytosine-5)-methyltransferase 1: LVJ77_06840.
1D-myo-Inositol 3-phosphate <=> myo-Inositol. 1D-myo-Inositol 3-phosphate + H2O <=> myo-Inositol + Orthophosphate (R01187, EC 3.1.3.25). Catalysed by myo-inositol-1(or 4)-monophosphatase: LVJ77_02105, LVJ77_05080.
6-Phospho-D-gluconate <=> 2-Dehydro-3-deoxy-6-phospho-D-gluconate. 6-Phospho-D-gluconate <=> 2-Dehydro-3-deoxy-6-phospho-D-gluconate + H2O (R02036, EC 4.2.1.12). Catalysed by phosphogluconate dehydratase: edd (LVJ77_06690).
(S)-1-Pyrroline-5-carboxylate <=> L-Proline. L-Proline + NADP+ <=> (S)-1-Pyrroline-5-carboxylate + NADPH + H+ (R01251, EC 1.5.1.2). Catalysed by pyrroline-5-carboxylate reductase: proC (LVJ77_08380).
1-Acyl-sn-glycerol 3-phosphate <=> Phosphatidate. Phosphatidate + CoA <=> 1-Acyl-sn-glycerol 3-phosphate + Acyl-CoA (R02241, EC 2.3.1.51). Catalysed by 1-acyl-sn-glycerol-3-phosphate acyltransferase: LVJ77_06675.
(S)-1-Pyrroline-5-carboxylate <=> L-Proline. L-Proline + NAD+ <=> (S)-1-Pyrroline-5-carboxylate + NADH + H+ (R01248, EC 1.5.1.2). Catalysed by pyrroline-5-carboxylate reductase: proC.
Prephenate <=> Phenylpyruvate. Prephenate <=> Phenylpyruvate + H2O + CO2 (R01373, EC 4.2.1.51). Catalysed by chorismate mutase / prephenate dehydratase: pheA.
Phenylpyruvate <=> L-Phenylalanine. L-Phenylalanine + 2-Oxoglutarate <=> Phenylpyruvate + L-Glutamate (R00694, EC 2.6.1.9). Catalysed by histidinol-phosphate aminotransferase: hisC.
L-Ornithine <=> D-Ornithine (R00672, EC 5.1.1.10). Catalysed by amino-acid racemase: LVJ77_11235.
L-Arogenate <=> L-Phenylalanine. L-Arogenate <=> L-Phenylalanine + H2O + CO2 (R00691, EC 4.2.1.51). Catalysed by chorismate mutase / prephenate dehydratase: pheA.
Hexadecanoic acid <=> Palmitoyl-CoA. ATP + Hexadecanoic acid + CoA <=> AMP + Palmitoyl-CoA + Diphosphate (R01280, EC 6.2.1.3). Catalysed by long-chain-fatty-acid---CoA ligase: LVJ77_02230.
Ubiquinone + NADH + H+ => Ubiquinol + NAD+. Ubiquinone + NADH + H+ + 4 H+ <=> Ubiquinol + NAD+ + 4 H+ (R11945, EC 7.1.1.2). Catalysed by NADH-quinone oxidoreductase subunit C: LVJ77_09790; NADH-quinone oxidoreductase subunit D: nuoD (LVJ77_09795); NADH-quinone oxidoreductase subunit E: nuoE (LVJ77_09800); NADH-quinone oxidoreductase subunit F: nuoF (LVJ77_09815); NADH-quinone oxidoreductase subunit G: nuoG (LVJ77_09825); NADH-quinone oxidoreductase subunit H: nuoH (LVJ77_09830); NADH-quinone oxidoreductase subunit I: nuoI (LVJ77_09850); NADH-quinone oxidoreductase subunit J: LVJ77_09855; NADH-quinone oxidoreductase subunit K: nuoK (LVJ77_09860); NADH-quinone oxidoreductase subunit L: nuoL (LVJ77_09870); NADH-quinone oxidoreductase subunit N: nuoN (LVJ77_09890).
D-Ribose 5-phosphate <=> 5-Phospho-alpha-D-ribose 1-diphosphate. ATP + D-Ribose 5-phosphate <=> AMP + 5-Phospho-alpha-D-ribose 1-diphosphate (R01049, EC 2.7.6.1). Catalysed by ribose-phosphate pyrophosphokinase: LVJ77_10675.
2-Oxoadipate <=> Glutaryl-CoA. 2-Oxoadipate + CoA + NAD+ <=> Glutaryl-CoA + CO2 + NADH + H+ (R01933, EC 1.2.1.-). Catalysed by dihydrolipoyl dehydrogenase: lpdA, LVJ77_06370; 2-oxoglutarate dehydrogenase E2 component (dihydrolipoamide succinyltransferase): odhB (LVJ77_02120).
Malonyl-[acyl-carrier protein] + Hexadecanoyl-[acp] <=> 3-Oxostearoyl-[acp]. Hexadecanoyl-[acp] + Malonyl-[acyl-carrier protein] <=> 3-Oxostearoyl-[acp] + Acyl-carrier protein + CO2 (R07762, EC 2.3.1.41). Catalysed by 3-oxoacyl-[acyl-carrier-protein] synthase I: LVJ77_10880.
3-Oxostearoyl-[acp] <=> (3R)-3-Hydroxyoctadecanoyl-[acyl-carrier protein]. 3-Oxostearoyl-[acp] + NADPH + H+ <=> (3R)-3-Hydroxyoctadecanoyl-[acyl-carrier protein] + NADP+ (R07763, EC 1.1.1.100). Catalysed by 3-oxoacyl-[acyl-carrier protein] reductase: fabG.
(3R)-3-Hydroxyoctadecanoyl-[acyl-carrier protein] <=> (2E)-Octadecenoyl-[acp]. (3R)-3-Hydroxyoctadecanoyl-[acyl-carrier protein] <=> (2E)-Octadecenoyl-[acp] + H2O (R07764, EC 2.3.1.-, 4.2.1.-). Catalysed by 3-hydroxyacyl-[acyl-carrier-protein] dehydratase: fabZ.
(2E)-Octadecenoyl-[acp] <=> Octadecanoyl-[acyl-carrier protein]. (2E)-Octadecenoyl-[acp] + NADH + H+ <=> Octadecanoyl-[acyl-carrier protein] + NAD+ (R07765, EC 1.3.1.9). Catalysed by enoyl-[acyl-carrier protein] reductase I: fabI.
Retinol <=> Retinal. Retinol + NAD+ <=> Retinal + NADH + H+ (R02124, EC 1.1.1.1). Catalysed by alcohol dehydrogenase: LVJ77_06880.
CoA <=> Acyl-carrier protein. CoA + Apo-[acyl-carrier protein] <=> Adenosine 3',5'-bisphosphate + Acyl-carrier protein (R01625, EC 2.7.8.7, 2.7.8.-). Catalysed by holo-[acyl-carrier protein] synthase: acpS (LVJ77_03130); 4'-phosphopantetheinyl transferase: LVJ77_10690.
Acetoacetyl-CoA <=> Acetoacetate. Succinyl-CoA + Acetoacetate <=> Succinate + Acetoacetyl-CoA (R00410, EC 2.8.3.5). Catalysed by 3-oxoacid CoA-transferase subunit B: LVJ77_02085.
Propanoyl-CoA <=> Propanoyl phosphate. Propanoyl-CoA + Orthophosphate <=> Propanoyl phosphate + CoA (R00921, EC 2.3.1.8). Catalysed by phosphate acetyltransferase: pta.
L-Glutamate <=> L-Glutamine. L-Glutamine + H2O <=> L-Glutamate + Ammonia (R00256, EC 6.3.5.5). Catalysed by carbamoyl-phosphate synthase large subunit: carB; carbamoyl-phosphate synthase small subunit: carA.
L-Glutamate <=> D-Glutamate (R00260, EC 5.1.1.3). Catalysed by glutamate racemase: murI (LVJ77_03435).
L-Glutamate <=> (S)-1-Pyrroline-5-carboxylate. (S)-1-Pyrroline-5-carboxylate + NAD+ + 2 H2O <=> L-Glutamate + NADH + H+ (R00707, EC 1.2.1.88). Catalysed by RHH-type transcriptional regulator, proline utilization regulon repressor / proline dehydrogenase / delta 1-pyrroline-5-carboxylate dehydrogenase: putA.

The pathway described above: Metabolic pathways - Conchiformibius kuhniae
KEGG pathway ckh01100
